AGORA2 Helicobacter pylori Hp H 24c: Tetrahydrobiopterin metabolism
Organism: Helicobacter pylori Hp H 24c
3 reactions and 2 genes.
Reactions are grouped by the subsystem they have in other AGORA2 strains.

reaction | equation | compartment | EC | gene rule | PMID
DHPR: 6, 7-Dihydropteridine Reductase | 6,7-dihydrobiopterin + H+ + NADH => NAD+ + 5,6,7,8-tetrahydrobiopterin | cytoplasm | 1.5.1.34 | AYS49_RS04965 | -
GTPCI: GTP Cyclohydrolase I | GTP + H2O => 7,8-dihydroneopterin 3-triphosphate(4-) + Formate + H+ | cytoplasm | 3.5.4.16 | 992095.3.998_1.peg | -
r0398: NADPH:6, 7-Dihydropteridine Oxidoreductase Ec:1.5.1.34 | 6,7-dihydrobiopterin + H+ + NADPH => NADP+ + 5,6,7,8-tetrahydrobiopterin | cytoplasm | - | AYS49_RS04965 | -